Biosynthesis of amino acids - Utexia brackfieldae
KEGG pathway ubr01230
Organism: Utexia brackfieldae (Prokaryotes > Bacteria > other Gammaproteobacteria > Utexia)
Projected from a reference pathway through KEGG orthologs, so not all of it need apply to this organism.
Only part of this genome's gene assignments is listed here.
Class: Pathway map

This map presents a modular architecture of the biosynthesis pathways of twenty amino acids, which may be viewed as consisting of the core part and its extensions. The core part is the KEGG module for conversion of three-carbon compounds from glyceraldehyde-3P to pyruvate, together with the pathways around serine and glycine. This KEGG module is the most conserved one in the KEGG MODULE database and is found in almost all the completely sequenced genomes. The extensions are the pathways containing the reaction modules RM001, RM033, RM032, and RM002 for biosynthesis of branched-chain amino acids (left) and basic amino acids (bottom), and the pathways for biosynthesis of histidine and aromatic amino acids (top right). It is interesting to note that the so-called essential amino acids that cannot be synthesized in human and other organisms generally appear in these extensions. Furthermore, the bottom extension of basic amino acids appears to be most divergent containing multiple pathways for lysine biosynthesis and multiple gene sets for arginine biosynthesis.

Methionine biosynthesis, aspartate => homoserine => methionine (module M00017, complete in this genome)
(1) L-Aspartate => 4-Phospho-L-aspartate. ATP + L-Aspartate <=> ADP + 4-Phospho-L-aspartate (R00480, EC 2.7.2.4). Catalysed by aspartate kinase: lysC (RHO15_00085); bifunctional aspartokinase / homoserine dehydrogenase 1: thrA (RHO15_02895).
(2) 4-Phospho-L-aspartate => L-Aspartate 4-semialdehyde. L-Aspartate 4-semialdehyde + Orthophosphate + NADP+ <=> 4-Phospho-L-aspartate + NADPH + H+ (R02291, EC 1.2.1.11). Catalysed by aspartate-semialdehyde dehydrogenase: asd (RHO15_00745).
(3) L-Aspartate 4-semialdehyde => L-Homoserine. L-Homoserine + NAD+ <=> L-Aspartate 4-semialdehyde + NADH + H+ (R01773, EC 1.1.1.3). Catalysed by bifunctional aspartokinase / homoserine dehydrogenase 1: thrA. Alternatively: L-Homoserine + NADP+ <=> L-Aspartate 4-semialdehyde + NADPH + H+ (R01775, EC 1.1.1.3). Catalysed by bifunctional aspartokinase / homoserine dehydrogenase 1: thrA.
(4) L-Homoserine => O-Succinyl-L-homoserine. Succinyl-CoA + L-Homoserine <=> CoA + O-Succinyl-L-homoserine (R01777, EC 2.3.1.46). Catalysed by homoserine O-succinyltransferase/O-acetyltransferase: metA (RHO15_01270).
(5) O-Succinyl-L-homoserine => L-Cystathionine. O-Succinyl-L-homoserine + L-Cysteine <=> L-Cystathionine + Succinate (R03260, EC 2.5.1.48). Catalysed by cystathionine gamma-synthase: metB (RHO15_01910).
(6) From the product of step 3: L-Homoserine => O-Phospho-L-homoserine. ATP + L-Homoserine <=> ADP + O-Phospho-L-homoserine (R01771, EC 2.7.1.39). Catalysed by homoserine kinase: thrB (RHO15_02900).
(7) O-Phospho-L-homoserine => L-Cystathionine. Reaction R13363.
(8) L-Cystathionine => L-Homocysteine. L-Cystathionine + H2O <=> L-Homocysteine + Ammonia + Pyruvate (R01286, EC 4.4.1.13). Catalysed by cysteine-S-conjugate beta-lyase: metC (RHO15_01770).
(9) L-Homocysteine => L-Methionine. 5-Methyltetrahydrofolate + L-Homocysteine <=> Tetrahydrofolate + L-Methionine (R00946, EC 2.1.1.13). Catalysed by 5-methyltetrahydrofolate--homocysteine methyltransferase: metH (RHO15_00950). Alternatively: 5-Methyltetrahydropteroyltri-L-glutamate + L-Homocysteine <=> Tetrahydropteroyltri-L-glutamate + L-Methionine (R04405, EC 2.1.1.14). Catalysed by 5-methyltetrahydropteroyltriglutamate--homocysteine methyltransferase: metE (RHO15_00040).

Lysine biosynthesis, succinyl-DAP pathway, aspartate => lysine (module M00016, complete in this genome)
(1) L-Aspartate => 4-Phospho-L-aspartate. Reaction R00480 (lysC, thrA), as in step 1 of module M00017.
(2) 4-Phospho-L-aspartate => L-Aspartate 4-semialdehyde. Reaction R02291 (asd), as in step 2 of module M00017.
(3) L-Aspartate 4-semialdehyde => (2S,4S)-4-Hydroxy-2,3,4,5-tetrahydrodipicolinate. L-Aspartate 4-semialdehyde + Pyruvate <=> (2S,4S)-4-Hydroxy-2,3,4,5-tetrahydrodipicolinate + H2O (R10147, EC 4.3.3.7). Catalysed by 4-hydroxy-tetrahydrodipicolinate synthase: dapA (RHO15_07945).
(4) (2S,4S)-4-Hydroxy-2,3,4,5-tetrahydrodipicolinate => 2,3,4,5-Tetrahydrodipicolinate. 2,3,4,5-Tetrahydrodipicolinate + NAD+ + H2O <=> (2S,4S)-4-Hydroxy-2,3,4,5-tetrahydrodipicolinate + NADH + H+ (R04198, EC 1.17.1.8). Catalysed by 4-hydroxy-tetrahydrodipicolinate reductase: dapB (RHO15_05310). Alternatively: 2,3,4,5-Tetrahydrodipicolinate + NADP+ + H2O <=> (2S,4S)-4-Hydroxy-2,3,4,5-tetrahydrodipicolinate + NADPH + H+ (R04199, EC 1.17.1.8). Catalysed by 4-hydroxy-tetrahydrodipicolinate reductase: dapB.
(5) 2,3,4,5-Tetrahydrodipicolinate => N-Succinyl-2-L-amino-6-oxoheptanedioate. Succinyl-CoA + 2,3,4,5-Tetrahydrodipicolinate + H2O <=> CoA + N-Succinyl-2-L-amino-6-oxoheptanedioate (R04365, EC 2.3.1.117). Catalysed by 2,3,4,5-tetrahydropyridine-2,6-dicarboxylate N-succinyltransferase: dapD (RHO15_02945).
(6) N-Succinyl-2-L-amino-6-oxoheptanedioate => N-Succinyl-LL-2,6-diaminoheptanedioate. Reaction R04475.
(7) N-Succinyl-LL-2,6-diaminoheptanedioate => LL-2,6-Diaminoheptanedioate. N-Succinyl-LL-2,6-diaminoheptanedioate + H2O <=> Succinate + LL-2,6-Diaminoheptanedioate (R02734, EC 3.5.1.18). Catalysed by succinyl-diaminopimelate desuccinylase: dapE (RHO15_07910).
(8) LL-2,6-Diaminoheptanedioate <=> meso-2,6-Diaminoheptanedioate (R02735, EC 5.1.1.7). Catalysed by diaminopimelate epimerase: dapF (RHO15_06265).
(9) meso-2,6-Diaminoheptanedioate => L-Lysine. meso-2,6-Diaminoheptanedioate <=> L-Lysine + CO2 (R00451, EC 4.1.1.20). Catalysed by diaminopimelate decarboxylase: lysA (RHO15_06260).

Valine/isoleucine biosynthesis, pyruvate => valine / 2-oxobutanoate => isoleucine (module M00019, complete in this genome)
(1) Pyruvate => (S)-2-Acetolactate. (S)-2-Acetolactate + CO2 <=> 2 Pyruvate (R00226, EC 2.2.1.6). Catalysed by acetolactate synthase I/II/III large subunit: ilvI (RHO15_07900), ilvG (RHO15_08005); acetolactate synthase I/III small subunit: ilvN (RHO15_07895); acetolactate synthase II small subunit: ilvM (RHO15_08000).
(2) (S)-2-Acetolactate <=> 3-Hydroxy-3-methyl-2-oxobutanoic acid (R05071, EC 1.1.1.86). Catalysed by ketol-acid reductoisomerase: ilvC (RHO15_05570).
(3) 3-Hydroxy-3-methyl-2-oxobutanoic acid => (R)-2,3-Dihydroxy-3-methylbutanoate. (R)-2,3-Dihydroxy-3-methylbutanoate + NADP+ <=> 3-Hydroxy-3-methyl-2-oxobutanoic acid + NADPH + H+ (R04440, EC 1.1.1.86). Catalysed by ketol-acid reductoisomerase: ilvC.
- Alternative to steps 2-3: (S)-2-Acetolactate => (R)-2,3-Dihydroxy-3-methylbutanoate. (R)-2,3-Dihydroxy-3-methylbutanoate + NADP+ <=> (S)-2-Acetolactate + NADPH + H+ (R04439, EC 1.1.1.86). Catalysed by ketol-acid reductoisomerase: ilvC.
(4) (R)-2,3-Dihydroxy-3-methylbutanoate => 3-Methyl-2-oxobutanoic acid. (R)-2,3-Dihydroxy-3-methylbutanoate <=> 3-Methyl-2-oxobutanoic acid + H2O (R04441, EC 4.2.1.9). Catalysed by dihydroxy-acid dehydratase: ilvD (RHO15_07990).
(5) 3-Methyl-2-oxobutanoic acid <=> L-Valine. Reaction R01214.
(6) New starting compound: 2-Oxobutanoate => (S)-2-Aceto-2-hydroxybutanoate. Pyruvate + 2-Oxobutanoate <=> (S)-2-Aceto-2-hydroxybutanoate + CO2 (R08648, EC 2.2.1.6). Catalysed by acetolactate synthase I/II/III large subunit: ilvI, ilvG; acetolactate synthase I/III small subunit: ilvN; acetolactate synthase II small subunit: ilvM.
(7) (S)-2-Aceto-2-hydroxybutanoate <=> (R)-3-Hydroxy-3-methyl-2-oxopentanoate (R05069, EC 1.1.1.86). Catalysed by ketol-acid reductoisomerase: ilvC.
(8) (R)-3-Hydroxy-3-methyl-2-oxopentanoate => (R)-2,3-Dihydroxy-3-methylpentanoate. (R)-2,3-Dihydroxy-3-methylpentanoate + NADP+ <=> (R)-3-Hydroxy-3-methyl-2-oxopentanoate + NADPH + H+ (R05068, EC 1.1.1.86). Catalysed by ketol-acid reductoisomerase: ilvC.
(9) (R)-2,3-Dihydroxy-3-methylpentanoate => (S)-3-Methyl-2-oxopentanoic acid. (R)-2,3-Dihydroxy-3-methylpentanoate <=> (S)-3-Methyl-2-oxopentanoic acid + H2O (R05070, EC 4.2.1.9). Catalysed by dihydroxy-acid dehydratase: ilvD.
(10) (S)-3-Methyl-2-oxopentanoic acid <=> L-Isoleucine. Reaction R02199.

Histidine biosynthesis, PRPP => histidine (module M00026, complete in this genome)
(1) 5-Phospho-alpha-D-ribose 1-diphosphate => 1-(5-Phospho-D-ribosyl)-ATP. 1-(5-Phospho-D-ribosyl)-ATP + Diphosphate <=> ATP + 5-Phospho-alpha-D-ribose 1-diphosphate (R01071, EC 2.4.2.17). Catalysed by ATP phosphoribosyltransferase: hisG (RHO15_07715).
(2) 1-(5-Phospho-D-ribosyl)-ATP => Phosphoribosyl-AMP. 1-(5-Phospho-D-ribosyl)-ATP + H2O <=> Phosphoribosyl-AMP + Diphosphate (R04035, EC 3.6.1.31). Catalysed by phosphoribosyl-AMP cyclohydrolase / phosphoribosyl-ATP pyrophosphohydrolase: hisIE (RHO15_07750).
(3) Phosphoribosyl-AMP => 5-(5-Phospho-D-ribosylaminoformimino)-1-(5-phosphoribosyl)-imidazole-4-carboxamide. Phosphoribosyl-AMP + H2O <=> 5-(5-Phospho-D-ribosylaminoformimino)-1-(5-phosphoribosyl)-imidazole-4-carboxamide (R04037, EC 3.5.4.19). Catalysed by phosphoribosyl-AMP cyclohydrolase / phosphoribosyl-ATP pyrophosphohydrolase: hisIE.
(4) 5-(5-Phospho-D-ribosylaminoformimino)-1-(5-phosphoribosyl)-imidazole-4-carboxamide <=> N-(5'-Phospho-D-1'-ribulosylformimino)-5-amino-1-(5''-phospho-D-ribosyl)-4-imidazolecarboxamide (R04640, EC 5.3.1.16). Catalysed by phosphoribosylformimino-5-aminoimidazole carboxamide ribotide isomerase: hisA (RHO15_07740).
(5) N-(5'-Phospho-D-1'-ribulosylformimino)-5-amino-1-(5''-phospho-D-ribosyl)-4-imidazolecarboxamide => D-erythro-1-(Imidazol-4-yl)glycerol 3-phosphate. N-(5'-Phospho-D-1'-ribulosylformimino)-5-amino-1-(5''-phospho-D-ribosyl)-4-imidazolecarboxamide + L-Glutamine <=> D-erythro-1-(Imidazol-4-yl)glycerol 3-phosphate + 1-(5'-Phosphoribosyl)-5-amino-4-imidazolecarboxamide + L-Glutamate (R04558, EC 4.3.2.10). Catalysed by imidazole glycerol-phosphate synthase subunit HisF: hisF (RHO15_07745); imidazole glycerol-phosphate synthase subunit HisH: hisH (RHO15_07735).
(6) D-erythro-1-(Imidazol-4-yl)glycerol 3-phosphate => 3-(Imidazol-4-yl)-2-oxopropyl phosphate. D-erythro-1-(Imidazol-4-yl)glycerol 3-phosphate <=> 3-(Imidazol-4-yl)-2-oxopropyl phosphate + H2O (R03457, EC 4.2.1.19). Catalysed by imidazoleglycerol-phosphate dehydratase / histidinol-phosphatase: hisB (RHO15_07730).
(7) 3-(Imidazol-4-yl)-2-oxopropyl phosphate => L-Histidinol phosphate. L-Histidinol phosphate + 2-Oxoglutarate <=> 3-(Imidazol-4-yl)-2-oxopropyl phosphate + L-Glutamate (R03243, EC 2.6.1.9). Catalysed by histidinol-phosphate aminotransferase: hisC (RHO15_07725).
(8) L-Histidinol phosphate => L-Histidinol. L-Histidinol phosphate + H2O <=> L-Histidinol + Orthophosphate (R03013, EC 3.1.3.15). Catalysed by imidazoleglycerol-phosphate dehydratase / histidinol-phosphatase: hisB; histidinol-phosphatase: hisN (RHO15_01160).
(9) L-Histidinol => L-Histidinal. L-Histidinol + NAD+ <=> L-Histidinal + NADH + H+ (R03012, EC 1.1.1.23). Catalysed by histidinol dehydrogenase: hisD (RHO15_07720).
(10) L-Histidinal => L-Histidine. L-Histidinal + H2O + NAD+ <=> L-Histidine + NADH + H+ (R01163, EC 1.1.1.23). Catalysed by histidinol dehydrogenase: hisD.

Glycolysis, core module involving three-carbon compounds (module M00002, complete in this genome)
(1) Glycerone phosphate <=> D-Glyceraldehyde 3-phosphate. D-Glyceraldehyde 3-phosphate <=> Glycerone phosphate (R01015, EC 5.3.1.1). Catalysed by triosephosphate isomerase (TIM): tpiA (RHO15_05645).
(2) D-Glyceraldehyde 3-phosphate <=> 3-Phospho-D-glyceroyl phosphate. D-Glyceraldehyde 3-phosphate + Orthophosphate + NAD+ <=> 3-Phospho-D-glyceroyl phosphate + NADH + H+ (R01061, EC 1.2.1.12). Catalysed by glyceraldehyde 3-phosphate dehydrogenase (phosphorylating): gapA (RHO15_08165).
(3) 3-Phospho-D-glyceroyl phosphate <=> 3-Phospho-D-glycerate. ATP + 3-Phospho-D-glycerate <=> ADP + 3-Phospho-D-glyceroyl phosphate (R01512, EC 2.7.2.3). Catalysed by phosphoglycerate kinase: pgk (RHO15_00395).
(4) 3-Phospho-D-glycerate <=> 2-Phospho-D-glycerate. 2-Phospho-D-glycerate <=> 3-Phospho-D-glycerate (R01518, EC 5.4.2.11, 5.4.2.12). Catalysed by 2,3-bisphosphoglycerate-dependent phosphoglycerate mutase: gpmA (RHO15_04470); 2,3-bisphosphoglycerate-independent phosphoglycerate mutase: gpmM (RHO15_00165).
(5) 2-Phospho-D-glycerate <=> Phosphoenolpyruvate. 2-Phospho-D-glycerate <=> Phosphoenolpyruvate + H2O (R00658, EC 4.2.1.11). Catalysed by enolase 1/2/3: eno (RHO15_04550).
(6) Phosphoenolpyruvate => Pyruvate. ATP + Pyruvate <=> ADP + Phosphoenolpyruvate (R00200, EC 2.7.1.40). Catalysed by pyruvate kinase: pykF (RHO15_06815).

Shikimate pathway, phosphoenolpyruvate + erythrose-4P => chorismate (module M00022, complete in this genome)
(1) Phosphoenolpyruvate + D-Erythrose 4-phosphate => 2-Dehydro-3-deoxy-D-arabino-heptonate 7-phosphate. Reaction R01826.
(2) 2-Dehydro-3-deoxy-D-arabino-heptonate 7-phosphate => 3-Dehydroquinate. 2-Dehydro-3-deoxy-D-arabino-heptonate 7-phosphate <=> 3-Dehydroquinate + Orthophosphate (R03083, EC 4.2.3.4). Catalysed by 3-dehydroquinate synthase: aroB (RHO15_09350).
(3) 3-Dehydroquinate => 3-Dehydroshikimate. 3-Dehydroquinate <=> 3-Dehydroshikimate + H2O (R03084, EC 4.2.1.10). Catalysed by 3-dehydroquinate dehydratase I: aroD (RHO15_02705).
(4) 3-Dehydroshikimate => Shikimate. Reaction R02413.
(5) Shikimate => Shikimate 3-phosphate. ATP + Shikimate <=> ADP + Shikimate 3-phosphate (R02412, EC 2.7.1.71). Catalysed by shikimate kinase: aroL (RHO15_00475), aroK (RHO15_00885).
(6) Shikimate 3-phosphate => 5-O-(1-Carboxyvinyl)-3-phosphoshikimate. Phosphoenolpyruvate + Shikimate 3-phosphate <=> Orthophosphate + 5-O-(1-Carboxyvinyl)-3-phosphoshikimate (R03460, EC 2.5.1.19). Catalysed by 3-phosphoshikimate 1-carboxyvinyltransferase: aroA (RHO15_08795).
(7) 5-O-(1-Carboxyvinyl)-3-phosphoshikimate => Chorismate. 5-O-(1-Carboxyvinyl)-3-phosphoshikimate <=> Chorismate + Orthophosphate (R01714, EC 4.2.3.5). Catalysed by chorismate synthase: aroC (RHO15_02955).

Pentose phosphate pathway, non-oxidative phase, fructose-6P => ribose-5P (module M00007, complete in this genome)
(1) D-Fructose 6-phosphate + D-Glyceraldehyde 3-phosphate <=> D-Erythrose 4-phosphate + D-Xylulose 5-phosphate (R01067, EC 2.2.1.1). Catalysed by transketolase: tkt (RHO15_04015).
(2) D-Erythrose 4-phosphate + D-Fructose 6-phosphate <=> Sedoheptulose 7-phosphate + D-Glyceraldehyde 3-phosphate. Sedoheptulose 7-phosphate + D-Glyceraldehyde 3-phosphate <=> D-Erythrose 4-phosphate + D-Fructose 6-phosphate (R08575, EC 2.2.1.2). Catalysed by transaldolase: tal (RHO15_04020).
(3) Sedoheptulose 7-phosphate + D-Glyceraldehyde 3-phosphate <=> D-Ribose 5-phosphate + D-Xylulose 5-phosphate (R01641, EC 2.2.1.1). Catalysed by transketolase: tkt.
(4) D-Xylulose 5-phosphate <=> D-Ribulose 5-phosphate. D-Ribulose 5-phosphate <=> D-Xylulose 5-phosphate (R01529, EC 5.1.3.1). Catalysed by ribulose-phosphate 3-epimerase: rpe (RHO15_00900).
(5) D-Ribulose 5-phosphate <=> D-Ribose 5-phosphate. D-Ribose 5-phosphate <=> D-Ribulose 5-phosphate (R01056, EC 5.3.1.6). Catalysed by ribose 5-phosphate isomerase A: rpiA (RHO15_01520).

Tryptophan biosynthesis, chorismate => tryptophan (module M00023, complete in this genome)
(1) Chorismate => Anthranilate. Chorismate + Ammonia <=> Anthranilate + Pyruvate + H2O (R00985, EC 4.1.3.27). Catalysed by anthranilate synthase component I: RHO15_02475; anthranilate synthase/phosphoribosyltransferase: trpD (RHO15_02470). Alternatively: Chorismate + L-Glutamine <=> Anthranilate + Pyruvate + L-Glutamate (R00986, EC 4.1.3.27). Catalysed by anthranilate synthase component I: RHO15_02475; anthranilate synthase/phosphoribosyltransferase: trpD.
(2) Anthranilate => N-(5-Phospho-D-ribosyl)anthranilate. N-(5-Phospho-D-ribosyl)anthranilate + Diphosphate <=> Anthranilate + 5-Phospho-alpha-D-ribose 1-diphosphate (R01073, EC 2.4.2.18). Catalysed by anthranilate synthase/phosphoribosyltransferase: trpD.
(3) N-(5-Phospho-D-ribosyl)anthranilate => 1-(2-Carboxyphenylamino)-1-deoxy-D-ribulose 5-phosphate. Reaction R03509.
(4) 1-(2-Carboxyphenylamino)-1-deoxy-D-ribulose 5-phosphate => Indoleglycerol phosphate. Reaction R03508.
(5) Indoleglycerol phosphate => L-Tryptophan. L-Serine + Indoleglycerol phosphate <=> L-Tryptophan + D-Glyceraldehyde 3-phosphate + H2O (R02722, EC 4.2.1.20). Catalysed by tryptophan synthase alpha chain: trpA (RHO15_02455).

Ornithine biosynthesis, glutamate => ornithine (module M00028, complete in this genome)
(1) L-Glutamate => N-Acetyl-L-glutamate. Acetyl-CoA + L-Glutamate <=> CoA + N-Acetyl-L-glutamate (R00259, EC 2.3.1.1). Catalysed by amino-acid N-acetyltransferase: argA (RHO15_02245).
(2) N-Acetyl-L-glutamate => N-Acetyl-L-glutamate 5-phosphate. ATP + N-Acetyl-L-glutamate <=> ADP + N-Acetyl-L-glutamate 5-phosphate (R02649, EC 2.7.2.8). Catalysed by acetylglutamate kinase: argB (RHO15_04620).
(3) N-Acetyl-L-glutamate 5-phosphate => N-Acetyl-L-glutamate 5-semialdehyde. N-Acetyl-L-glutamate 5-semialdehyde + Orthophosphate + NADP+ <=> N-Acetyl-L-glutamate 5-phosphate + NADPH + H+ (R03443, EC 1.2.1.38). Catalysed by N-acetyl-gamma-glutamyl-phosphate reductase: argC (RHO15_04615).
(4) N-Acetyl-L-glutamate 5-semialdehyde => N-Acetylornithine. Reaction R02283.
(5) N-Acetylornithine => L-Ornithine. N-Acetylornithine + H2O <=> Acetate + L-Ornithine (R00669, EC 3.5.1.16). Catalysed by acetylornithine deacetylase: argE (RHO15_04610).

Serine biosynthesis, glycerate-3P => serine (module M00020, complete in this genome)
(1) 3-Phospho-D-glycerate <=> 3-Phosphonooxypyruvate. 3-Phospho-D-glycerate + NAD+ <=> 3-Phosphonooxypyruvate + NADH + H+ (R01513, EC 1.1.1.95). Catalysed by D-3-phosphoglycerate dehydrogenase / 2-oxoglutarate reductase: serA (RHO15_01525).
(2) 3-Phosphonooxypyruvate <=> O-Phospho-L-serine. O-Phospho-L-serine + 2-Oxoglutarate <=> 3-Phosphonooxypyruvate + L-Glutamate (R04173, EC 2.6.1.52). Catalysed by phosphoserine aminotransferase: serC (RHO15_05025).
(3) O-Phospho-L-serine => L-Serine. O-Phospho-L-serine + H2O <=> L-Serine + Orthophosphate (R00582, EC 3.1.3.3). Catalysed by phosphoserine phosphatase: serB (RHO15_02685).

Phenylalanine biosynthesis, chorismate => phenylpyruvate => phenylalanine (module M00024, complete in this genome)
(1) Chorismate <=> Prephenate (R01715, EC 5.4.99.5). Catalysed by chorismate mutase: RHO15_06380; chorismate mutase / prephenate dehydratase: pheA (RHO15_03580); chorismate mutase / prephenate dehydrogenase: tyrA (RHO15_00730).
(2) Prephenate => Phenylpyruvate. Prephenate <=> Phenylpyruvate + H2O + CO2 (R01373, EC 4.2.1.51). Catalysed by chorismate mutase / prephenate dehydratase: pheA.
(3) Phenylpyruvate => L-Phenylalanine. L-Phenylalanine + 2-Oxoglutarate <=> Phenylpyruvate + L-Glutamate (R00694, EC 2.6.1.9). Catalysed by histidinol-phosphate aminotransferase: hisC.

Tyrosine biosynthesis, chorismate => HPP => tyrosine (module M00025, complete in this genome)
(1) Chorismate => Prephenate. Reaction R01715 (RHO15_06380, pheA, tyrA), as in step 1 of module M00024.
(2) Prephenate => 3-(4-Hydroxyphenyl)pyruvate. Prephenate + NAD+ <=> 3-(4-Hydroxyphenyl)pyruvate + CO2 + NADH + H+ (R01728, EC 1.3.1.12). Catalysed by chorismate mutase / prephenate dehydrogenase: tyrA.
(3) 3-(4-Hydroxyphenyl)pyruvate => L-Tyrosine. L-Tyrosine + 2-Oxoglutarate <=> 3-(4-Hydroxyphenyl)pyruvate + L-Glutamate (R00734, EC 2.6.1.9). Catalysed by histidinol-phosphate aminotransferase: hisC.

Proline biosynthesis, glutamate => proline (module M00015, complete in this genome)
(1) L-Glutamate => L-Glutamyl 5-phosphate. ATP + L-Glutamate <=> ADP + L-Glutamyl 5-phosphate (R00239, EC 2.7.2.11). Catalysed by glutamate 5-kinase: proB (RHO15_06650).
(2) L-Glutamyl 5-phosphate => L-Glutamate 5-semialdehyde. L-Glutamate 5-semialdehyde + Orthophosphate + NADP+ <=> L-Glutamyl 5-phosphate + NADPH + H+ (R03313, EC 1.2.1.41). Catalysed by glutamate-5-semialdehyde dehydrogenase: proA (RHO15_06655).
(3) L-Glutamate 5-semialdehyde => (S)-1-Pyrroline-5-carboxylate. L-Glutamate 5-semialdehyde <=> (S)-1-Pyrroline-5-carboxylate + H2O (R03314). Non-enzymatic.
(4) (S)-1-Pyrroline-5-carboxylate => L-Proline. L-Proline + NADP+ <=> (S)-1-Pyrroline-5-carboxylate + NADPH + H+ (R01251, EC 1.5.1.2). Catalysed by pyrroline-5-carboxylate reductase: proC (RHO15_08210).

Cysteine biosynthesis, serine => cysteine (module M00021, complete in this genome)
(1) L-Serine => O-Acetyl-L-serine. L-Serine + Acetyl-CoA <=> O-Acetyl-L-serine + CoA (R00586, EC 2.3.1.30). Catalysed by serine O-acetyltransferase: cysE (RHO15_02190).
(2) O-Acetyl-L-serine + Hydrogen sulfide => L-Cysteine. O-Acetyl-L-serine + Hydrogen sulfide <=> L-Cysteine + Acetate (R00897, EC 2.5.1.47). Catalysed by cysteine synthase: cysK (RHO15_07430).

Citrate cycle, first carbon oxidation, oxaloacetate => 2-oxoglutarate (module M00010, complete in this genome)
(1) Oxaloacetate + Acetyl-CoA => Citrate. Citrate + CoA <=> Acetyl-CoA + H2O + Oxaloacetate (R00351, EC 2.3.3.5). Catalysed by 2-methylcitrate synthase: RHO15_09160.
(2) Citrate => Isocitrate. Reaction R01325 then R01900 or R01324.
(3) Isocitrate => 2-Oxoglutarate. Isocitrate + NADP+ <=> Oxalosuccinate + NADPH + H+ (R01899, EC 1.1.1.42). Catalysed by isocitrate dehydrogenase: icd (RHO15_09165). Then: Oxalosuccinate <=> 2-Oxoglutarate + CO2 (R00268, EC 1.1.1.42). Catalysed by isocitrate dehydrogenase: icd. Alternatively: Isocitrate + NADP+ <=> 2-Oxoglutarate + CO2 + NADPH + H+ (R00267, EC 1.1.1.42). Catalysed by isocitrate dehydrogenase: icd.

Isoleucine biosynthesis, pyruvate => 2-oxobutanoate (module M00535, partly present)
(1) Pyruvate => (R)-2-Methylmalate. Reaction R07399.
(2) (R)-2-Methylmalate => 2-Methylmaleate. (R)-2-Methylmalate <=> 2-Methylmaleate + H2O (R03896, EC 4.2.1.35). Catalysed by 3-isopropylmalate/(R)-2-methylmalate dehydratase large subunit: leuC (RHO15_03830); 3-isopropylmalate/(R)-2-methylmalate dehydratase small subunit: leuD (RHO15_03825).
(3) 2-Methylmaleate => D-erythro-3-Methylmalate. 2-Methylmaleate + H2O <=> D-erythro-3-Methylmalate (R03898, EC 4.2.1.35). Catalysed by 3-isopropylmalate/(R)-2-methylmalate dehydratase large subunit: leuC; 3-isopropylmalate/(R)-2-methylmalate dehydratase small subunit: leuD.
(4) D-erythro-3-Methylmalate => 2-Oxobutanoate. 2-Oxobutanoate + CO2 + NADH + H+ <=> D-erythro-3-Methylmalate + NAD+ (R00994, EC 1.1.1.85). Catalysed by 3-isopropylmalate dehydrogenase: leuB (RHO15_03835).

Formaldehyde assimilation, ribulose monophosphate pathway (module M00345, partly present)
(1) D-Ribulose 5-phosphate + Formaldehyde <=> D-arabino-Hex-3-ulose 6-phosphate. Reaction R05338.
(2) D-arabino-Hex-3-ulose 6-phosphate <=> D-Fructose 6-phosphate. Reaction R05339.
(3) D-Fructose 6-phosphate <=> D-Fructose 1,6-bisphosphate. ATP + D-Fructose 6-phosphate <=> ADP + D-Fructose 1,6-bisphosphate (R00756, EC 2.7.1.11). Catalysed by 6-phosphofructokinase 1: pfkA (RHO15_02310).
(4) D-Fructose 1,6-bisphosphate <=> D-Glyceraldehyde 3-phosphate. D-Fructose 1,6-bisphosphate <=> Glycerone phosphate + D-Glyceraldehyde 3-phosphate (R01068, EC 4.1.2.13). Catalysed by fructose-bisphosphate aldolase, class II: fbaA (RHO15_00390), fba (RHO15_10450).

Arginine biosynthesis, ornithine => arginine (module M00844, partly present)
(1) Carbamoyl phosphate + L-Ornithine => L-Citrulline. Carbamoyl phosphate + L-Ornithine <=> Orthophosphate + L-Citrulline (R01398, EC 2.1.3.3). Catalysed by ornithine carbamoyltransferase: argF (RHO15_01395).
(2) L-Citrulline + L-Aspartate => N-(L-Arginino)succinate. Reaction R01954.
(3) N-(L-Arginino)succinate => L-Arginine + Fumarate. N-(L-Arginino)succinate <=> Fumarate + L-Arginine (R01086, EC 4.3.2.1). Catalysed by argininosuccinate lyase: argH (RHO15_04630).

Further reactions
- N-Acetyl-L-citrulline => L-Citrulline. N-Acetyl-L-citrulline + H2O <=> Acetate + L-Citrulline (R09107, EC 3.5.1.16). Catalysed by acetylornithine deacetylase: argE.
- L-Threonine => 2-Oxobutanoate. L-Threonine <=> 2-Oxobutanoate + Ammonia (R00996, EC 4.3.1.19). Catalysed by threonine dehydratase: ilvA (RHO15_07985).
- L-Methionine => S-Adenosyl-L-methionine. Orthophosphate + Diphosphate + S-Adenosyl-L-methionine <=> ATP + L-Methionine + H2O (R00177, EC 2.5.1.6). Catalysed by S-adenosylmethionine synthetase: metK (RHO15_09900).
- S-Adenosyl-L-homocysteine => S-Ribosyl-L-homocysteine. S-Adenosyl-L-homocysteine + H2O <=> S-Ribosyl-L-homocysteine + Adenine (R00194, EC 3.2.2.9). Catalysed by adenosylhomocysteine nucleosidase: mtnN (RHO15_08265).
- O-Phospho-L-homoserine => L-Threonine. O-Phospho-L-homoserine + H2O <=> L-Threonine + Orthophosphate (R01466, EC 4.2.3.1). Catalysed by threonine synthase: thrC (RHO15_02905).
- L-Arogenate => L-Phenylalanine. L-Arogenate <=> L-Phenylalanine + H2O + CO2 (R00691, EC 4.2.1.51). Catalysed by chorismate mutase / prephenate dehydratase: pheA.
- 3-Methyl-2-oxobutanoic acid => alpha-Isopropylmalate. alpha-Isopropylmalate + CoA <=> Acetyl-CoA + 3-Methyl-2-oxobutanoic acid + H2O (R01213, EC 2.3.3.13). Catalysed by 2-isopropylmalate synthase: leuA (RHO15_03840).
- alpha-Isopropylmalate => (2R,3S)-3-Isopropylmalate. (2R,3S)-3-Isopropylmalate <=> alpha-Isopropylmalate (R10170, EC 4.2.1.33). Catalysed by 3-isopropylmalate/(R)-2-methylmalate dehydratase large subunit: leuC; 3-isopropylmalate/(R)-2-methylmalate dehydratase small subunit: leuD.
- (2R,3S)-3-Isopropylmalate => 4-Methyl-2-oxopentanoate. (2R,3S)-3-Isopropylmalate + NAD+ <=> 4-Methyl-2-oxopentanoate + CO2 + NADH + H+ (R10052, EC 1.1.1.85). Catalysed by 3-isopropylmalate dehydrogenase: leuB.
- L-Aspartate => L-Asparagine. ATP + L-Aspartate + Ammonia <=> AMP + Diphosphate + L-Asparagine (R00483, EC 6.3.1.1). Catalysed by aspartate--ammonia ligase: asnA (RHO15_04990).
- L-Aspartate => L-Asparagine. ATP + L-Aspartate + L-Glutamine + H2O <=> AMP + Diphosphate + L-Asparagine + L-Glutamate (R00578, EC 6.3.5.4). Catalysed by asparagine synthase (glutamine-hydrolysing): asnB (RHO15_02335).
- L-Glutamate => L-Glutamine. ATP + L-Glutamate + Ammonia <=> ADP + Orthophosphate + L-Glutamine (R00253, EC 6.3.1.2). Catalysed by glutamine synthetase: glnA (RHO15_02210).
- L-Glutamine => L-Glutamate. 2 L-Glutamate + NADP+ <=> L-Glutamine + 2-Oxoglutarate + NADPH + H+ (R00114, EC 1.4.1.13). Catalysed by glutamate synthase (NADPH) large chain: gltB (RHO15_10785).
- Glycine <=> L-Serine. 5,10-Methylenetetrahydrofolate + Glycine + H2O <=> Tetrahydrofolate + L-Serine (R00945, EC 2.1.2.1). Catalysed by glycine hydroxymethyltransferase: glyA (RHO15_02975).
- L-Serine => Pyruvate. L-Serine <=> Pyruvate + Ammonia (R00220, EC 4.3.1.19). Catalysed by threonine dehydratase: ilvA.
- 2-Oxoglutarate <=> L-Glutamate. L-Alanine + 2-Oxoglutarate <=> Pyruvate + L-Glutamate (R00258, EC 2.6.1.2). Catalysed by alanine-synthesizing transaminase: RHO15_10235.
- (S)-1-Pyrroline-5-carboxylate => L-Proline. L-Proline + NAD+ <=> (S)-1-Pyrroline-5-carboxylate + NADH + H+ (R01248, EC 1.5.1.2). Catalysed by pyrroline-5-carboxylate reductase: proC.
- O-Phospho-L-serine => L-Cysteine. O-Phospho-L-serine + Hydrogen sulfide <=> L-Cysteine + Orthophosphate (R07274, EC 2.5.1.47). Catalysed by cysteine synthase: cysK.
- L-Histidinol => L-Histidine. L-Histidinol + 2 NAD+ + H2O <=> L-Histidine + 2 NADH + 2 H+ (R01158, EC 1.1.1.23). Catalysed by histidinol dehydrogenase: hisD.

Modules complete in this genome
- Valine/isoleucine biosynthesis, pyruvate => valine / 2-oxobutanoate => isoleucine (M00019)
- Serine biosynthesis, glycerate-3P => serine (M00020)
- Cysteine biosynthesis, serine => cysteine (M00021)
- Shikimate pathway, phosphoenolpyruvate + erythrose-4P => chorismate (M00022)
- Tryptophan biosynthesis, chorismate => tryptophan (M00023)
- Phenylalanine biosynthesis, chorismate => phenylpyruvate => phenylalanine (M00024)
- Tyrosine biosynthesis, chorismate => HPP => tyrosine (M00025)
- Histidine biosynthesis, PRPP => histidine (M00026)
- Ornithine biosynthesis, glutamate => ornithine (M00028)
- Citrate cycle, first carbon oxidation, oxaloacetate => 2-oxoglutarate (M00010)
- Glycolysis, core module involving three-carbon compounds (M00002)
- Pentose phosphate pathway, non-oxidative phase, fructose-6P => ribose-5P (M00007)
- Proline biosynthesis, glutamate => proline (M00015)
- Lysine biosynthesis, succinyl-DAP pathway, aspartate => lysine (M00016)
- Methionine biosynthesis, aspartate => homoserine => methionine (M00017)
- Threonine biosynthesis, aspartate => homoserine => threonine (M00018)
- Isoleucine biosynthesis, threonine => 2-oxobutanoate => isoleucine (M00570)
- Leucine biosynthesis, 2-oxoisovalerate => 2-oxoisocaproate (M00432)
